One subsystem of SRR9222033.asm1 (Gibbons-Lab/2021_microbiome_course_data), a genome-scale metabolic model of an organism or community that the file does not name: 6 reactions and 5 genes.
The model file names no subsystems; reactions are grouped by the subsystem or pathway that their identifiers have in BiGG, VMH, KEGG or MetaCyc, so a group may be only a fragment of its pathway.

1. N-acetyl-D-mannosamine kinase
   N-Acetyl-D-mannosamine + ATP => N-Acetyl-D-mannosamine 6-phosphate + ADP + H+  (cytosol)
   Genes: k141_76_75

2. Hexokinase (D-fructose:ATP)
   ATP + D-Fructose => ADP + D-Fructose 6-phosphate + H+  (cytosol)
   Genes: k141_89_8

3. Phosphoglycolate phosphatase
   2-Phosphoglycolate + H2O => Glycolate + Phosphate  (cytosol)
   Genes: k141_169_14

4. 6-pyruvoyltetrahydropterin synthase
   2-Amino-4-hydroxy-6-(erythro-1,2,3-trihydroxypropyl)dihydropteridine triphosphate <=> 6-Pyruvoyl-5,6,7,8-tetrahydropterin + Inorganic triphosphate  (cytosol)

5. Ribokinase reversible
   ATP + D-Ribose => ADP + Alpha-D-Ribose 5-phosphate + H+  (cytosol)
   Genes: k141_156_291

6. Tagatose-6-phosphate kinase
   ATP + D-Tagatose 6-phosphate => ADP + D-Tagatose 1,6-biphosphate + H+  (cytosol)
   Genes: k141_90_45

Genes: k141_76_75, k141_89_8, k141_169_14, k141_156_291, k141_90_45

Subsystem: Carbohydrate Metabolism